One subsystem of AGORA2 Shigella sonnei Ss046, a genome-scale metabolic model of Shigella sonnei Ss046, version 2.01: 13 reactions and 16 genes.

- 5-amino-1-(5-phospho-D-ribosyl)imidazole-4-carboxylate + H+ → 5-amino-1-(5-phospho-D-ribosyl)imidazole + CO2 in the cytosol. 5aizc decarboxylase (EC 4.1.1.21), encoded by (g.720.peg.5687 and g.720.peg.5055) or g.720.peg.5055 or g.720.peg.5687.
- Adenosine + H2O + H+ → Inosine + Ammonium in the cytosol. Adenosine Deaminase (EC 3.5.4.4), encoded by g.720.peg.371.
- Inosine + phosphate ⇌ Hypoxanthine + alpha-D-Ribose 1-phosphate in the cytosol. Purine-Nucleoside Phosphorylase (Inosine) (EC 2.4.2.1, 2.4.2.15), encoded by g.720.peg.4269.
- Deoxyinosine + phosphate ⇌ 2-Deoxy-D-ribose 1-phosphate + Hypoxanthine in the cytosol. Purine-Nucleoside Phosphorylase (Deoxyinosine) (EC 2.4.2.1, 2.4.2.4), encoded by g.720.peg.4269.
- 2-deoxyadenosine + phosphate ⇌ 2-Deoxy-D-ribose 1-phosphate + Adenine in the cytosol. Purine-Nucleoside Phosphorylase (Deoxyadenosine) (EC 2.4.2.1), encoded by g.720.peg.4269.
- Deoxyguanosine + phosphate ⇌ 2-Deoxy-D-ribose 1-phosphate + Guanine in the cytosol. Purine-Nucleoside Phosphorylase (Deoxyguanosine) (EC 2.4.2.1, 2.4.2.4), encoded by g.720.peg.4269.
- Guanine + H2O + H+ → Ammonium + Xanthine in the cytosol. Guanine Deaminase (EC 3.5.4.3), encoded by g.720.peg.2477 or g.720.peg.371.
- 5-Phospho-alpha-D-ribose 1-diphosphate + Xanthine → Diphosphate + Xanthosine 5-phosphate in the cytosol. xanthine phosphoribosyltransferase (EC 2.4.2.22, 2.4.2.8), encoded by g.720.peg.102 or g.720.peg.2409.
- H2O + NAD+ + Xanthine → H+ + NADH + Urate in the cytosol. Xanthine:NAD+ Oxidoreductase (EC 1.17.1.4), encoded by g.720.peg.2569 and g.720.peg.2316 and g.720.peg.2447.
- Guanosine + phosphate ⇌ Guanine + alpha-D-Ribose 1-phosphate in the cytosol. Purine-Nucleoside Phosphorylase (Guanosine) (EC 2.4.2.1, 2.4.2.15), encoded by g.720.peg.4269.
- Adenosine + H2O → Adenine + D-ribose in the cytosol. adenosine hydrolase (EC 3.2.2.8), encoded by g.720.peg.3373 or g.720.peg.1972 or g.720.peg.5183.
- Allantoin + H2O → allantoate + H+ in the cytosol. allantoinase (EC 3.5.2.5), encoded by g.720.peg.5611.
- H2O + IMP → Inosine + phosphate in the cytosol. 5-Nucleotidase (IMP) (EC 3.1.3.5, 3.1.3.99), encoded by g.720.peg.4094 or g.720.peg.5609.

Subsystem: Purine catabolism